Pseudomonas_putida_KT2440_SEED_model (yw595/SEED): Purine metabolism
Organism: Pseudomonas putida KT2440
49 reactions and 39 genes.
The model file names no subsystems; reactions are grouped by the subsystem or pathway that their identifiers have in BiGG, VMH, KEGG or MetaCyc, so a group may be only a fragment of its pathway.

1. ATP:carbamate phosphotransferase, EC 2.7.2.2
   ATP + CO2 + NH3 <=> ADP + H+ + Carbamoylphosphate  (cytosol)
   Genes: peg.990

2. ATP:AMP phosphotransferase, EC 2.7.4.3
   ATP + AMP <=> 2 ADP  (cytosol)
   Genes: peg.1493

3. ATP pyrophosphate-lyase (cyclizing), EC 4.6.1.1
   ATP => PPi + cAMP  (cytosol)
   Genes: peg.5153

4. 1-(5-Phospho-D-ribosyl)-5-amino-4-imidazolecarboxylate carboxy-lyase, EC 4.1.1.21
   H+ + 5'-Phosphoribosyl-4-carboxy-5-aminoimidazole => CO2 + AIR  (cytosol)
   Genes: peg.5266 and peg.5267

5. 2-(Formamido)-N1-(5-phosphoribosyl)acetamidine cyclo-ligase, EC 6.3.3.1
   ATP + 5'-Phosphoribosylformylglycinamidine <=> ADP + Phosphate + H+ + AIR  (cytosol)
   Genes: peg.1652

6. AMP phosphoribohydrolase, EC 3.2.2.4
   H2O + AMP <=> ribose-5-phosphate + Adenine  (cytosol)
   Genes: peg.4714

7. AMP:pyrophosphate phosphoribosyltransferase, EC 2.4.2.8
   PRPP + Adenine => PPi + AMP  (cytosol)
   Genes: peg.4212

8. P1,P4-Bis(5'-nucleosyl)-tetraphosphate nucleotidebisphosphohydrolase, EC 3.6.1.41
   H2O + AppppA => 2 ADP  (cytosol)
   Genes: peg.396

9. ATP:AMP phosphotransferase, EC 2.7.4.3
   ATP + dAMP <=> ADP + dADP  (cytosol)
   Genes: peg.1493

10. ATP:nucleoside-diphosphate phosphatransferase, EC 2.7.4.6
   ATP + dADP <=> ADP + dATP  (cytosol)
   Genes: peg.840

11. ATP:(d)GMP phosphotransferase, EC 2.7.4.8
   ATP + dGMP <=> ADP + dGDP  (cytosol)
   Genes: peg.5227

12. ATP:nucleoside-diphosphate phosphatransferase, EC 2.7.4.6
   ATP + dGDP <=> ADP + dGTP  (cytosol)
   Genes: peg.840

13. 5-Phosphoribosylamine:pyrophosphate phosphoribosyltransferase, EC 2.4.2.14
   H2O + L-Glutamine + PRPP => PPi + L-Glutamate + 5-Phosphoribosylamine  (cytosol)
   Genes: peg.1980

14. 5-Phospho-D-ribosylamine:glycine ligase (ADP-forming), EC 6.3.4.13
   ATP + Glycine + 5-Phosphoribosylamine => ADP + Phosphate + H+ + GAR  (cytosol)
   Genes: peg.4758

15. 10-Formyltetrahydrofolate:5'-phosphoribosylglycinamide, EC 2.1.2.2
   10-Formyltetrahydrofolate + GAR <=> H+ + Tetrahydrofolate + N-Formyl-GAR  (cytosol)
   Genes: peg.1651

16. 10-Formyltetrahydrofolate:5'-phosphoribosyl-5-amino-4-, EC 2.1.2.3
   10-Formyltetrahydrofolate + AICAR <=> Tetrahydrofolate + FAICAR  (cytosol)
   Genes: peg.4757

17. IMP 1,2-hydrolase (decyclizing), EC 2.1.2.3, 3.5.4.10
   H2O + IMP <=> FAICAR  (cytosol)
   Genes: peg.4757

18. 5'-Phosphoribosylformylglycinamide:L-glutamine amido-ligase, EC 6.3.5.3
   H2O + ATP + L-Glutamine + N-Formyl-GAR => ADP + Phosphate + L-Glutamate + H+ + 5'-Phosphoribosylformylglycinamidine  (cytosol)
   Genes: peg.1028

19. ATP:GTP 3'-pyrophosphotransferase, EC 2.7.6.5
   ATP + GTP <=> AMP + Guanosine 5'-triphosphate,3'-diphosphate  (cytosol)
   Genes: peg.1643

20. Guanosine 3'-diphosphate 5'-triphosphate 5'-phosphohydrolase, EC 3.6.1.11
   H2O + Guanosine 5'-triphosphate,3'-diphosphate => Phosphate + H+ + Guanosine 3',5'-bis(diphosphate)  (cytosol)
   Genes: peg.5147

21. Guanosine-3',5'-bis(diphosphate) 3'-pyrophosphohydrolase, EC 3.1.7.2
   H2O + Guanosine 3',5'-bis(diphosphate) => PPi + GDP  (cytosol)
   Genes: peg.5233

22. ATP:nucleoside-diphosphate phosphatransferase, EC 2.7.4.6
   ATP + GDP <=> ADP + GTP  (cytosol)
   Genes: peg.840

23. 2'-Deoxyadenosine 5'-monophosphate phosphohydrolase, EC 3.1.3.5
   H2O + dAMP => Phosphate + H+ + Deoxyadenosine  (cytosol)
   Genes: (peg.1607) or (peg.1402)

24. Deoxyadenosine aminohydrolase, EC 3.5.4.4
   H2O + H+ + Deoxyadenosine => NH3 + Deoxyinosine  (cytosol)
   Genes: peg.584

25. Adenosine 5'-monophosphate phosphohydrolase, EC 3.1.3.5
   H2O + AMP => Phosphate + H+ + Adenosine  (cytosol)
   Genes: (peg.1607) or (peg.1402)

26. Adenosine aminohydrolase, EC 3.5.4.4
   H2O + H+ + Adenosine => NH3 + Inosine  (cytosol)
   Genes: peg.584

27. Inosine ribohydrolase, EC 3.2.2.1
   H2O + Inosine <=> D-Ribose + HYXN  (cytosol)
   Genes: peg.2438

28. Guanosine ribohydrolase, EC 3.2.2.1
   H2O + Guanosine <=> D-Ribose + Guanine  (cytosol)
   Genes: peg.2438

29. Xanthosine ribohydrolase, EC 3.2.2.1
   H2O + Xanthosine <=> D-Ribose + XAN  (cytosol)
   Genes: peg.2438

30. Xanthine:NAD+ oxidoreductase, EC 1.17.1.4
   H2O + NAD + HYXN <=> NADH + H+ + XAN  (cytosol)
   Genes: peg.4224 and peg.4225

31. xanthine:NAD+ oxidoreductase, EC 1.17.1.4
   H2O + NAD + XAN <=> NADH + H+ + Urate  (cytosol)
   Genes: peg.4224 and peg.4225

32. Guanine aminohydrolase, EC 3.5.4.3
   H2O + H+ + Guanine => NH3 + XAN  (cytosol)
   Genes: peg.4227

33. GMP:pyrophosphate phosphoribosyltransferase, EC 2.4.2.7
   PRPP + Guanine => PPi + GMP  (cytosol)
   Genes: peg.738

34. ATP:(d)GMP phosphotransferase, EC 2.7.4.8
   ATP + GMP <=> ADP + GDP  (cytosol)
   Genes: peg.5227

35. Guanosine 5'-monophosphate phosphohydrolase, EC 3.1.3.5
   H2O + GMP => Phosphate + H+ + Guanosine  (cytosol)
   Genes: (peg.1607) or (peg.1402)

36. IMP:pyrophosphate phosphoribosyltransferase, EC 2.4.2.8
   PRPP + HYXN => PPi + IMP  (cytosol)
   Genes: peg.738

37. IMP:L-aspartate ligase (GDP-forming), EC 6.3.4.4
   GTP + L-Aspartate + IMP => Phosphate + GDP + 2 H+ + Adenylosuccinate  (cytosol)
   Genes: peg.4822

38. N6-(1,2-Dicarboxyethyl)AMP AMP-lyase, EC 4.3.2.2
   Adenylosuccinate <=> AMP + Fumarate  (cytosol)
   Genes: peg.3976

39. 1-(5'-Phosphoribosyl)-5-amino-4-(N-succinocarboxamide)-imidazole, EC 4.3.2.2
   SAICAR <=> Fumarate + AICAR  (cytosol)
   Genes: peg.3976

40. IMP:NAD+ oxidoreductase, EC 1.1.1.205
   H2O + NAD + IMP <=> NADH + H+ + XMP  (cytosol)
   Genes: peg.1022

41. Xanthosine-5'-phosphate:L-glutamine amido-ligase (AMP-forming), EC 6.3.5.2
   H2O + ATP + L-Glutamine + XMP => PPi + AMP + L-Glutamate + H+ + GMP  (cytosol)
   Genes: peg.1023

42. Xanthosine 5'-phosphate phosphohydrolase, EC 3.1.3.5
   H2O + XMP => Phosphate + H+ + Xanthosine  (cytosol)
   Genes: (peg.1607) or (peg.1402)

43. Inosine 5'-monophosphate phosphohydrolase, EC 3.1.3.5
   H2O + IMP => Phosphate + H+ + Inosine  (cytosol)
   Genes: (peg.1607) or (peg.1402)

44. 2'-Deoxyguanosine 5'-monophosphate phosphohydrolase, EC 3.1.3.5
   H2O + dGMP => Phosphate + H+ + Deoxyguanosine  (cytosol)
   Genes: (peg.1607) or (peg.1402)

45. 1-(5-Phosphoribosyl)-5-amino-4-carboxyimidazole:L-aspartate ligase, EC 6.3.2.6
   ATP + L-Aspartate + 5'-Phosphoribosyl-4-carboxy-5-aminoimidazole => ADP + Phosphate + 2 H+ + SAICAR  (cytosol)
   Genes: peg.1230

46. Ribonucleotide reductase: ADP, EC 1.17.4.1
   ADP + trdrd => H2O + dADP + trdox  (cytosol)
   Genes: peg.1167 and peg.1169

47. Ribonucleotide reductase: GDP, EC 1.17.4.1
   GDP + trdrd => H2O + dGDP + trdox  (cytosol)
   Genes: peg.1167 and peg.1169

48. ATP:sulfate adenylyltransferase, EC 2.7.7.4
   ATP + Sulfate + H+ <=> PPi + APS  (cytosol)
   Genes: peg.1293 and peg.1294

49. Urea amidohydrolase, EC 3.5.1.5
   H2O + 2 H+ + Urea => CO2 + 2 NH3  (cytosol)
   Genes: peg.2817 and peg.2818 and peg.2819

Genes: peg.990, peg.1651, peg.584, peg.1493, peg.5153, peg.4212, peg.3976, peg.4822, peg.4757, peg.5266, peg.5267, peg.4714, peg.396, peg.5227, peg.5147, peg.1980, peg.1023, peg.2438, peg.1643, peg.4227, peg.738, peg.4224, peg.4225, peg.1022, peg.840, peg.1607, peg.1402, peg.5233, peg.4758, peg.1652, peg.1230, peg.1028, peg.1167, peg.1169, peg.1293, peg.1294, peg.2817, peg.2818, peg.2819